lipid A-core biosynthesis (E. coli K-12) in an organism or community that the file does not name
Subsystem of output_pathwaytools_LF82 (PaulineGHG/aucomana), a genome-scale metabolic model of an organism or community that the file does not name. It holds 3 reactions and 3 genes.

1. Lipopolysaccharide heptosyltransferase 1 (RXN0-5118)
   α-D-Kdo-(2→4)-α-D-Kdo-(2→6)-lipid A (E. coli) + ADP-L-glycero-β-D-manno-heptose -> heptosyl-Kdo2-lipid A + ADP + H+  (cytosol)
   Genes: LF82_1847

2. adP-heptose--LPS heptosyltransferase 2 (RXN0-5061)
   heptosyl-Kdo2-lipid A + ADP-L-glycero-β-D-manno-heptose -> H+ + (heptosyl)2-Kdo2-lipid A + ADP  (cytosol)
   Genes: LF82_1850

3. Lipopolysaccharide1,2-glucosyltransferase (EC 2 4158) (RXN0-5126)
   UDP-α-D-glucose + galactosyl-(glucosyl)2-(heptosyl)3-Kdo2-lipid A-bisphosphate -> galactosyl-(glucosyl)3-(heptosyl)3-Kdo2-lipid A-bisphosphate + UDP + H+  (cytosol)
   Genes: LF82_562